Cardiolipin Biosynthesis CL(i-15:0/i-20:0/23:0/a-25:0) (PW502463)

Organism: Homo sapiens
Category: Metabolic

Reactions among these elements
1. Dihydroxyacetone phosphate + NADH => Glycerol 3-phosphate + NAD; catalysed by Glycerol-3-phosphate dehydrogenase [NAD(+)], cytoplasmic (GPD1)
2. Isopentadecanoyl-CoA + Glycerol 3-phosphate => Coenzyme A + LysoPA(i-15:0/0:0); catalysed by Glycerol-3-phosphate acyltransferase

Proteins
Glycerol-3-phosphate dehydrogenase [NAD(+)], cytoplasmic (GPD1, P21695); 1-Acyl-sn-glycerol-3-phosphate acyltransferase epsilon (AGPAT5, Q9NUQ2); Phosphatidate cytidylyltransferase 2 (CDS2, O95674); CDP-diacylglycerol--glycerol-3-phosphate 3-phosphatidyltransferase, mitochondrial (PGS1, Q32NB8); Phosphatidylglycerophosphatase and protein-tyrosine phosphatase 1 (PTPMT1, Q8WUK0); Cardiolipin synthase (CRLS1, Q9UJA2); Glycerol-3-phosphate acyltransferase

Genes in the diagram
GPAM

Metabolites
CDP-DG(i-15:0/i-20:0); Coenzyme A; Cytidine monophosphate; Cytidine triphosphate; Dihydroxyacetone phosphate; Glycerol 3-phosphate; Hydrogen Ion; Isoeicosanoyl-CoA; Isopentadecanoyl-CoA; LysoPA(i-15:0/0:0); NAD; NADH; PG(16:0/16:0); Phosphate; Pyrophosphate; Water

Summary
Cardiolipin (CL) is an important component of the inner mitochondrial membrane where it constitutes about 20% of the total lipid composition. It is essential for the optimal function of numerous enzymes that are involved in mitochondrial energy metabolism (Wikipedia). Cardiolipin biosynthesis occurs mainly in the mitochondria, but there also exists an alternative synthesis route for CDP-diacylglycerol that takes place in the endoplasmic reticulum. This second route may supplement this pathway. All membrane-localized enzymes are coloured dark green in the image. First, dihydroxyacetone phosphate (or glycerone phosphate) from glycolysis is used by the cytosolic enzyme glycerol-3-phosphate dehydrogenase [NAD(+)] to synthesize sn-glycerol 3-phosphate. Second, the mitochondrial outer membrane enzyme glycerol-3-phosphate acyltransferase esterifies an acyl-group to the sn-1 position of sn-glycerol 3-phosphate to form 1-acyl-sn-glycerol 3-phosphate (lysophosphatidic acid or LPA). Third, the enzyme 1-acyl-sn-glycerol-3-phosphate acyltransferase converts LPA into phosphatidic acid (PA or 1,2-diacyl-sn-glycerol 3-phosphate) by esterifying an acyl-group to the sn-2 position of the glycerol backbone. PA is then transferred to the inner mitochondrial membrane to continue cardiolipin synthesis. Fourth, magnesium-dependent phosphatidate cytidylyltransferase catalyzes the conversion of PA into CDP-diacylglycerol. Fifth, CDP-diacylglycerol--glycerol-3-phosphate 3-phosphatidyltransferase synthesizes phosphatidylglycerophosphate (PGP). Sixth, phosphatidylglycerophosphatase and protein-tyrosine phosphatase dephosphorylates PGP to form phosphatidylglycerol (PG). Last, cardiolipin synthase catalyzes the synthesis of cardiolipin by transferring a phosphatidyl group from a second CDP-diacylglycerol to PG. It requires a divalent metal cation cofactor.

References
PMID 16678169, PMID 21173190, PMID 22409430, PMID 16460752